Purine metabolism in Haloarcula hispanica (strain ATCC 33960 / DSM 4426 / JCM 8911 / NBRC 102182 / NCIMB 2187 / VKM B-1755)
Subsystem of Path2Models BMID000000140911, a genome-scale metabolic model of Haloarcula hispanica (strain ATCC 33960 / DSM 4426 / JCM 8911 / NBRC 102182 / NCIMB 2187 / VKM B-1755). It holds 62 reactions and 114 genes.
The model assigns no subsystems; reactions are grouped by the KEGG pathway of their KEGG reaction, so a group may be only a fragment of its pathway. Arrows are two-way because the pipeline did not curate directions.

1. ATP:pyruvate 2-O-phosphotransferase, EC 2.7.1.40
   pyruvate + ATP ⇌ H(+) + ADP + phosphoenolpyruvate  (intracellular)
   Genes: pyk or ndk or ppsA or MetaCyc_GIY3_1253_MONOMER
   KEGG R00200

2. GTP:pyruvate 2-O-phosphotransferase, EC 2.7.1.40
   H(+) + pyruvate + GTP ⇌ H(+) + GDP(2-) + phosphoenolpyruvate  (intracellular)
   Genes: pyk or ndk
   KEGG R00430

3. 2'-Deoxyguanosine 5'-diphosphate:oxidized-thioredoxin 2'-oxidoreductase, EC 1.17.4.1
   thioredoxin + GDP(2-) ⇌ thioredoxin disulfide + H2O + dGDP  (intracellular)
   Genes: HAH_RS10495
   KEGG R02019

4. ATP:dGDP phosphotransferase, EC 2.7.4.6
   H(+) + ATP + dGDP ⇌ dGTP(3-) + ADP  (intracellular)
   Genes: ndk or pyk or MetaCyc_GIY3_860_MONOMER
   KEGG R01857

5. Deoxyguanosine 5'-triphosphate:DNA deoxynucleotidyltransferase (DNA-directed), EC 2.7.7.7
   diphosphate(3-) + DNA ⇌ dGTP(3-) + DNA  (intracellular)
   Genes: HAH_RS00020 or priL or HAH_RS11430 or HAH_RS15060
   KEGG R00376

6. 2'-Deoxyguanosine 5'-triphosphate diphosphohydrolase, EC 3.5.4.25, 3.6.1.-, 3.6.1.19, 3.6.1.23, 3.6.1.55, 3.6.1.56
   H2O + dGTP(3-) ⇌ H(+) + diphosphate(3-) + dGMP(2-)  (intracellular)
   Genes: HAH_RS14220
   KEGG R01855

7. 2'-Deoxyguanosine 5'-monophosphate phosphohydrolase, EC 3.1.3.2, 3.1.3.31, 3.1.3.5, 3.1.3.6, 3.6.1.11
   H2O + dGMP(2-) ⇌ 2'-deoxyguanosine + phosphate  (intracellular)
   Genes: surE
   KEGG R01968

8. ATP:deoxyguanosine 5'-phosphotransferase, EC 2.7.1.113, 2.7.1.74
   H(+) + dGMP(2-) + ADP ⇌ ATP + 2'-deoxyguanosine  (intracellular)
   Genes: surE
   KEGG R01967

9. 5-phosphoribosylamine:diphosphate phospho-alpha-D-ribosyltransferase (glutamate-amidating), EC 2.4.2.14
   H2O + L-glutamine zwitterion + 5-phosphoribosyl diphosphate ⇌ diphosphate(3-) + 5-phosphonato-D-ribosylaminium(1-) + L-glutamate  (intracellular)
   Genes: purF or MetaCyc_GIY3_1439_MONOMER
   KEGG R01072

10. Xanthosine-5'-phosphate:L-glutamine amido-ligase (AMP-forming), EC 6.3.4.1, 6.3.5.2
   H2O + 5'-xanthylate(2-) + ATP + L-glutamine zwitterion ⇌ 2 H(+) + diphosphate(3-) + GMP(3-) + AMP + L-glutamate  (intracellular)
   Genes: HAH_RS00895 or guaA or HAH_RS10815 or MetaCyc_GIY3_2804_MONOMER or MetaCyc_GIY3_186_MONOMER or MetaCyc_GIY3_694_MONOMER or MetaCyc_GIY3_2225_MONOMER
   KEGG R01231

11. 5'-Phosphoribosylformylglycinamide:L-glutamine amido-ligase (ADP-forming), EC 6.3.5.3
   H2O + ATP + L-glutamine zwitterion + N(2)-formyl-N(1)-(5-phospho-D-ribosyl)glycinamide(2-) ⇌ H(+) + 2-(Formamido)-N1-(5-prime-phosphoribosyl)acetamidine + ADP + L-glutamate + phosphate  (intracellular)
   Genes: purQ or purS or purL or MetaCyc_GIY3_512_MONOMER or MetaCyc_GIY3_513_MONOMER or MetaCyc_GIY3_1961_MONOMER
   KEGG R04463

12. 2-(Formamido)-N1-(5-phosphoribosyl)acetamidine cyclo-ligase (ADP-forming), EC 6.3.3.1
   H(+) + ATP + 2-(Formamido)-N1-(5-prime-phosphoribosyl)acetamidine ⇌ H(+) + 5-amino-1-(5-phosphonato-D-ribosyl)imidazol-3-ium + ADP + phosphate  (intracellular)
   Genes: purM or MetaCyc_GIY3_1193_MONOMER
   KEGG R04208

13. 5-amino-1-(5-phospho-D-ribosyl)imidazole:carbon-dioxide ligase (ADP-forming), EC 6.3.4.18
   2 H(+) + 5-carboxylatoamino-1-(5-O-phosphonato-D-ribosyl)imidazole(3-) + ADP + phosphate ⇌ ATP + 5-amino-1-(5-phosphonato-D-ribosyl)imidazol-3-ium + bicarbonate  (intracellular)
   Genes: HAH_RS09765 or MetaCyc_GIY3_2011_MONOMER
   KEGG R07404

14. Xanthosine-5'-phosphate:ammonia ligase (AMP-forming), EC 6.3.4.1, 6.3.5.2
   2 H(+) + diphosphate(3-) + GMP(3-) + AMP ⇌ NH4(+) + 5'-xanthylate(2-) + ATP  (intracellular)
   Genes: HAH_RS00895 or guaA or HAH_RS10815
   KEGG R01230

15. Urea amidohydrolase, EC 3.5.1.5
   2 H(+) + urea + H2O ⇌ CO(2) + 2 NH4(+)  (intracellular)
   Genes: HAH_RS17685 or ureC or HAH_RS17695 or MetaCyc_GIY3_3866_MONOMER or MetaCyc_GIY3_3639_MONOMER or MetaCyc_GIY3_3640_MONOMER or MetaCyc_GIY3_3641_MONOMER
   KEGG R00131

16. ATP:carbamate phosphotransferase, EC 2.7.2.2
   2 H(+) + carbamoyl phosphate(2-) + ADP ⇌ CO(2) + NH4(+) + ATP  (intracellular)
   KEGG R00150

17. IMP:NAD+ oxidoreductase, EC 1.1.1.205
   H(+) + NADH(2-) + 5'-xanthylate(2-) ⇌ IMP(2-) + H2O + NAD(+)  (intracellular)
   Genes: guaB or HAH_RS09050 or HAH_RS17495 or MetaCyc_GIY3_1010_MONOMER or MetaCyc_GIY3_1395_MONOMER or MetaCyc_GIY3_1861_MONOMER or MetaCyc_GIY3_2617_MONOMER or MetaCyc_GIY3_3092_MONOMER or MetaCyc_GIY3_3601_MONOMER
   KEGG R01130

18. IMP 1,2-hydrolase (decyclizing), EC 2.1.2.3, 3.5.4.10
   IMP(2-) + H2O ⇌ 5-formamido-1-(5-phospho-D-ribosyl)imidazole-4-carboxamide(2-)  (intracellular)
   Genes: HAH_RS14940 or purH or MetaCyc_GIY3_3064_MONOMER
   KEGG R01127

19. 10-Formyltetrahydrofolate:5'-phosphoribosyl-5-amino-4-imidazolecarboxamide formyltransferase, EC 2.1.2.3
   10-formyltetrahydrofolate(2-) + 5-amino-1-(5-phospho-D-ribosyl)imidazole-4-carboxamide(2-) ⇌ 5-formamido-1-(5-phospho-D-ribosyl)imidazole-4-carboxamide(2-) + (6S)-5,6,7,8-tetrahydrofolate  (intracellular)
   Genes: purH or HAH_RS18225
   KEGG R04560

20. 5-formaminoimidazole-4-carboxamide-1-beta-D-ribofuranosyl 5'-monophosphate synthetase, EC 6.3.4.-
   ATP + 5-amino-1-(5-phospho-D-ribosyl)imidazole-4-carboxamide(2-) + formate ⇌ 5-formamido-1-(5-phospho-D-ribosyl)imidazole-4-carboxamide(2-) + ADP + phosphate  (intracellular)
   Genes: purH
   KEGG R06975

21. 10-Formyltetrahydrofolate:5'-phosphoribosylglycinamide formyltransferase, EC 2.1.2.2
   H(+) + N(2)-formyl-N(1)-(5-phospho-D-ribosyl)glycinamide(2-) + (6S)-5,6,7,8-tetrahydrofolate ⇌ 10-formyltetrahydrofolate(2-) + N(1)-(5-phospho-D-ribosyl)glycinamide(1-)  (intracellular)
   Genes: purH or HAH_RS18225 or MetaCyc_GIY3_938_MONOMER
   KEGG R04325

22. 5-Phospho-D-ribosylamine:glycine ligase (ADP-forming), EC 6.3.4.13
   H(+) + N(1)-(5-phospho-D-ribosyl)glycinamide(1-) + ADP + phosphate ⇌ glycine + ATP + 5-phosphonato-D-ribosylaminium(1-)  (intracellular)
   Genes: HAH_RS05100 or purD or MetaCyc_GIY3_1047_MONOMER or MetaCyc_GIY3_1712_MONOMER
   KEGG R04144

23. IMP:L-aspartate ligase (GDP-forming), EC 6.3.4.4
   H(+) + IMP(2-) + L-aspartate(1-) + GTP ⇌ 2 H(+) + GDP(2-) + N(6)-(1,2-dicarboxylatoethyl)-AMP(4-) + phosphate  (intracellular)
   Genes: HAH_RS09095 or MetaCyc_GIY3_1870_MONOMER
   KEGG R01135

24. N6-(1,2-dicarboxyethyl)AMP AMP-lyase (fumarate-forming), EC 4.3.2.2
   AMP + fumarate(2-) ⇌ N(6)-(1,2-dicarboxylatoethyl)-AMP(4-)  (intracellular)
   Genes: purB or MetaCyc_GIY3_941_MONOMER
   KEGG R01083

25. ATP:GDP phosphotransferase, EC 2.7.4.6, 2.7.4.8
   H(+) + GTP + ADP ⇌ ATP + GDP(2-)  (intracellular)
   Genes: ndk or pyk or MetaCyc_GIY3_860_MONOMER
   KEGG R00330

26. GTP phosphohydrolase, EC 3.6.1.15, 3.6.1.3, 3.6.1.5, 3.6.5.-, 3.6.5.1, 3.6.5.2, 3.6.5.3, 3.6.5.4, 3.6.5.5, 3.6.5.6, 3.6.5.n1
   H(+) + H2O + GTP ⇌ H(+) + GDP(2-) + phosphate  (intracellular)
   Genes: MetaCyc_GIY3_2156_MONOMER or MetaCyc_GIY3_2837_MONOMER or MetaCyc_GIY3_2842_MONOMER
   KEGG R00335

27. Inosine 5'-monophosphate phosphohydrolase, EC 3.1.3.1, 3.1.3.31, 3.1.3.5
   inosine + phosphate ⇌ IMP(2-) + H2O  (intracellular)
   Genes: surE
   KEGG R01126

28. Inosine 5'-triphosphate pyrophosphohydrolase, EC 3.6.1.-, 3.6.1.19, 3.6.1.8
   H2O + ITP(3-) ⇌ H(+) + diphosphate(3-) + IMP(2-)  (intracellular)
   Genes: HAH_RS14220
   KEGG R00720

29. ATP diphosphate-lyase (cyclizing; 3',5'-cyclic-AMP-forming), EC 4.6.1.1
   ATP ⇌ diphosphate(3-) + 3',5'-cyclic AMP(1-)  (intracellular)
   Genes: cyaB or MetaCyc_GIY3_1822_MONOMER
   KEGG R00089

30. ATP:polynucleotide adenylyltransferase, EC 2.7.7.19, 2.7.7.48, 2.7.7.6
   ATP + A 3'-phosphopolynucleotide ⇌ diphosphate(3-) + A 3'-phosphopolynucleotide  (intracellular)
   Genes: HAH_RS00515 or spt4 or HAH_RS04005 or HAH_RS04030 or HAH_RS04035 or HAH_RS04875 or HAH_RS09545 or HAH_RS10710 or rpoA2 or HAH_RS13910 or rpoB or HAH_RS13920 or HAH_RS13925 or HAH_RS04690 or HAH_RS05120
   KEGG R00435

31. GTP:RNA guanylyltransferase (DNA-directed), EC 2.7.7.48, 2.7.7.6
   A 3'-phosphopolynucleotide + GTP ⇌ diphosphate(3-) + A 3'-phosphopolynucleotide  (intracellular)
   Genes: HAH_RS00515 or spt4 or HAH_RS04005 or HAH_RS04030 or HAH_RS04035 or HAH_RS04875 or HAH_RS09545 or HAH_RS10710 or rpoA2 or HAH_RS13910 or rpoB or HAH_RS13920 or HAH_RS13925 or HAH_RS04690 or HAH_RS05120
   KEGG R00441

32. Deoxyadenosine 5'-triphosphate:DNA deoxynucleotidyltransferase (DNA-directed), EC 2.7.7.7
   diphosphate(3-) + DNA ⇌ dATP + DNA  (intracellular)
   Genes: HAH_RS00020 or priL or HAH_RS11430 or HAH_RS15060
   KEGG R00375

33. ATP:dADP phosphotransferase, EC 2.7.4.6
   ATP + dADP ⇌ dATP + ADP  (intracellular)
   Genes: ndk or pyk or MetaCyc_GIY3_860_MONOMER
   KEGG R01137

34. dATP:pyruvate 2-O-phosphotransferase, EC 2.7.1.40
   pyruvate + dATP ⇌ H(+) + dADP + phosphoenolpyruvate  (intracellular)
   Genes: pyk or ndk
   KEGG R01138

35. 2'-Deoxyadenosine 5'-diphosphate:oxidized-thioredoxin 2'-oxidoreductase, EC 1.17.4.1
   thioredoxin + ADP ⇌ thioredoxin disulfide + H2O + dADP  (intracellular)
   Genes: HAH_RS10495 or MetaCyc_GIY3_2159_MONOMER
   KEGG R02017

36. ATP:dAMP phosphotransferase, EC 2.7.4.11, 2.7.4.3
   dADP + ADP ⇌ ATP + dAMP  (intracellular)
   Genes: HAH_RS02840
   KEGG R01547

37. 2'-Deoxyadenosine 5'-monophosphate phosphohydrolase, EC 3.1.3.5
   H2O + dAMP ⇌ 2'-deoxyadenosine + phosphate  (intracellular)
   Genes: surE
   KEGG R02088

38. ATP:deoxyadenosine 5'-phosphotransferase, EC 2.7.1.74, 2.7.1.76
   H(+) + dAMP + ADP ⇌ ATP + 2'-deoxyadenosine  (intracellular)
   Genes: surE
   KEGG R02089

39. dGTP:pyruvate 2-O-phosphotransferase, EC 2.7.1.40
   pyruvate + dGTP(3-) ⇌ H(+) + dGDP + phosphoenolpyruvate  (intracellular)
   Genes: pyk or ndk
   KEGG R01858

40. AMP:diphosphate phospho-D-ribosyltransferase, EC 2.4.2.7, 2.4.2.8
   adenine + 5-phosphoribosyl diphosphate ⇌ diphosphate(3-) + AMP  (intracellular)
   Genes: hpt or hpt or MetaCyc_GIY3_739_MONOMER or MetaCyc_GIY3_2412_MONOMER
   KEGG R00190

41. GTP diphosphohydrolase (diphosphate-forming), EC 3.5.4.25, 3.6.1.19, 3.6.1.55, 3.6.1.8, 3.6.1.9
   H2O + GTP ⇌ H(+) + diphosphate(3-) + GMP(3-)  (intracellular)
   Genes: HAH_RS14220
   KEGG R00426

42. Guanosine 5'-monophosphate phosphohydrolase, EC 3.1.3.1, 3.1.3.2, 3.1.3.25, 3.1.3.31, 3.1.3.5, 3.1.3.6, 3.6.1.11
   guanosine + phosphate ⇌ GMP(3-) + H2O  (intracellular)
   Genes: surE
   KEGG R01227

43. GMP:diphosphate 5-phospho-alpha-D-ribosyltransferase, EC 2.4.2.22, 2.4.2.7, 2.4.2.8
   guanine + 5-phosphoribosyl diphosphate ⇌ diphosphate(3-) + GMP(3-)  (intracellular)
   Genes: hpt or hpt
   KEGG R01229

44. XTP pyrophosphohydrolase, EC 3.6.1.-, 3.6.1.19
   H(+) + diphosphate(3-) + 5'-xanthylate(2-) ⇌ XTP(3-) + H2O  (intracellular)
   Genes: HAH_RS14220
   KEGG R02720

45. 2'-Deoxyinosine-5'-triphosphate pyrophosphohydrolase, EC 3.6.1.-, 3.6.1.19
   dITP + H2O ⇌ H(+) + diphosphate(3-) + dIMP  (intracellular)
   Genes: HAH_RS14220
   KEGG R03531

46. GTP diphosphate-lyase (cyclizing; 3',5'-cyclic-GMP-forming), EC 4.6.1.1, 4.6.1.2
   diphosphate(3-) + 3',5'-cyclic GMP(1-) ⇌ GTP  (intracellular)
   Genes: cyaB
   KEGG R00434

47. 1-(5'-Phosphoribosyl)-5-amino-4-imidazolecarboxamide:pyrophosphate phosphoribosyltransferase, EC 2.4.2.7
   5-phosphoribosyl diphosphate + 5-amino-4-imidazolecarboxyamide ⇌ diphosphate(3-) + 5-amino-1-(5-phospho-D-ribosyl)imidazole-4-carboxamide(2-)  (intracellular)
   Genes: hpt or hpt
   KEGG R04378

48. 1-(5'-Phosphoribosyl)-5-amino-4-(N-succinocarboxamide)-imidazole AMP-lyase, EC 4.3.2.2
   (2S)-2-[5-amino-1-(5-O-phosphonato-beta-D-ribosyl)imidazole-4-carboxamido]succinate ⇌ 5-amino-1-(5-phospho-D-ribosyl)imidazole-4-carboxamide(2-) + fumarate(2-)  (intracellular)
   Genes: purB or MetaCyc_GIY3_941_MONOMER
   KEGG R04559

49. Xanthosine 5'-phosphate phosphohydrolase, EC 3.1.3.5
   H2O + 5'-xanthylate(2-) ⇌ xanthosine + phosphate  (intracellular)
   Genes: surE
   KEGG R02719

50. ATP:D-ribose-5-phosphate diphosphotransferase, EC 2.7.6.1
   H(+) + AMP + 5-phosphoribosyl diphosphate ⇌ ATP + D-ribose 5-phosphate  (intracellular)
   Genes: HAH_RS14840 or MetaCyc_GIY3_3045_MONOMER
   KEGG R01049

51. D-Ribose 1,5-phosphomutase, EC 5.4.2.2, 5.4.2.7
   alpha-D-ribose 1-phosphate(2-) ⇌ D-ribose 5-phosphate  (intracellular)
   Genes: glmM
   KEGG R01057

52. ADP-ribose ribophosphohydrolase, EC 3.6.1.-, 3.6.1.13, 3.6.1.21, 3.6.1.53
   H2O + ADP-D-ribose ⇌ 2 H(+) + AMP + D-ribose 5-phosphate  (intracellular)
   Genes: HAH_RS02420 or HAH_RS12810 or MetaCyc_GIY3_495_MONOMER or MetaCyc_GIY3_500_MONOMER or MetaCyc_GIY3_2631_MONOMER
   KEGG R01054

53. 1-(5-Phosphoribosyl)-5-amino-4-carboxyimidazole:L-aspartate ligase (ADP-forming), EC 6.3.2.6
   H(+) + (2S)-2-[5-amino-1-(5-O-phosphonato-beta-D-ribosyl)imidazole-4-carboxamido]succinate + ADP + phosphate ⇌ ATP + L-aspartate(1-) + 5-amino-1-(5-phosphonato-D-ribosyl)imidazole-4-carboxylate  (intracellular)
   Genes: HAH_RS02500 or MetaCyc_GIY3_516_MONOMER
   KEGG R04591

54. 5-carboxyamino-1-(5-phospho-D-ribosyl)imidazole carboxymutase, EC 5.4.99.18
   5-amino-1-(5-phosphonato-D-ribosyl)imidazole-4-carboxylate ⇌ 5-carboxylatoamino-1-(5-O-phosphonato-D-ribosyl)imidazole(3-)  (intracellular)
   Genes: HAH_RS09825 or MetaCyc_GIY3_2023_MONOMER
   KEGG R07405

55. ATP:ADP phosphatransferase, EC 2.4.2.12, 2.7.4.6, 3.6.4.10
   ATP + ADP ⇌ ATP + ADP  (intracellular)
   Genes: ndk or pyk
   KEGG R00124

56. ATP:AMP phosphotransferase, EC 2.7.4.3
   AMP + ATP ⇌ 2 ADP  (intracellular)
   Genes: HAH_RS02840 or MetaCyc_GIY3_410_MONOMER or MetaCyc_GIY3_585_MONOMER
   KEGG R00127

57. ATP:IDP phosphotransferase, EC 2.7.4.6
   H(+) + ATP + IDP ⇌ ITP(3-) + ADP  (intracellular)
   Genes: ndk
   KEGG R00722

58. ATP:dIDP phosphotransferase, EC 2.7.4.6
   dIDP + ATP ⇌ dITP + ADP  (intracellular)
   Genes: ndk
   KEGG R03530

59. ATP phosphohydrolase, EC 3.6.3.6
   H2O + ATP ⇌ H(+) + ADP + phosphate  (intracellular)
   Genes: ahaH or HAH_RS02015 or HAH_RS02020 or HAH_RS02025 or HAH_RS02030 or HAH_RS02035 or HAH_RS02040 or HAH_RS02045 or HAH_RS02055 or MetaCyc_GIY3_624_MONOMER or MetaCyc_GIY3_2583_MONOMER or MetaCyc_GIY3_2920_MONOMER or MetaCyc_GIY3_1096_MONOMER or MetaCyc_GIY3_1580_MONOMER
   KEGG R00086

60. ATP:adenosine 5'-phosphotransferase, EC 2.7.1.20, 2.7.1.74
   H(+) + AMP + ADP ⇌ adenosine + ATP  (intracellular)
   Genes: surE
   KEGG R00185

61. Adenosine 5'-monophosphate phosphohydrolase, EC 3.1.3.1, 3.1.3.2, 3.1.3.31, 3.1.3.5, 3.1.3.6, 3.6.1.11, 3.6.1.5, 3.6.1.9
   adenosine + phosphate ⇌ AMP + H2O  (intracellular)
   Genes: surE
   KEGG R00183

62. Adenosine:phosphate alpha-D-ribosyltransferase, EC 2.4.2.1, 2.4.2.28
   adenosine + phosphate ⇌ adenine + alpha-D-ribose 1-phosphate(2-)  (intracellular)
   Genes: MetaCyc_GIY3_660_MONOMER
   KEGG R01561